Generic genome-scale metabolic model of Homo sapiens (QuantitativeBiology/ai-hackathon-humangem): Transport reactions (part 18 of 23)
Organism: Homo sapiens
4018 reactions and 538 genes.

reaction | equation | compartment | EC | gene rule | PMID
MAR10798: Transport of GlnLysLys, Extracellular | H+ [extracellular] + Glutaminyl-Lysyl-Lysine [extracellular] <-> H+ [cytosol] + Glutaminyl-Lysyl-Lysine [cytosol] | several | - | SLC15A1 or SLC15A2 | -
MAR10799: Transport of GlnLysTrp, Extracellular | H+ [extracellular] + Glutaminyl-Lysyl-Tryptophan [extracellular] <-> H+ [cytosol] + Glutaminyl-Lysyl-Tryptophan [cytosol] | several | - | SLC15A1 or SLC15A2 | -
MAR10800: Transport of GlnProGlu, Extracellular | H+ [extracellular] + Glutaminyl-Prolyl-Glutamate [extracellular] <-> H+ [cytosol] + Glutaminyl-Prolyl-Glutamate [cytosol] | several | - | SLC15A1 or SLC15A2 | -
MAR10801: Transport of GlnTrpGlu, Extracellular | H+ [extracellular] + Glutaminyl-Tryptophanyl-Glutamate [extracellular] <-> H+ [cytosol] + Glutaminyl-Tryptophanyl-Glutamate [cytosol] | several | - | SLC15A1 or SLC15A2 | -
MAR10802: Transport of GlnTyrLeu, Extracellular | H+ [extracellular] + Glutaminyl-Tyrosyl-Leucine [extracellular] <-> H+ [cytosol] + Glutaminyl-Tyrosyl-Leucine [cytosol] | several | - | SLC15A1 or SLC15A2 | -
MAR10803: Transport of GluArgLeu, Extracellular | H+ [extracellular] + Glutamyl-Arginyl-Leucine [extracellular] <-> H+ [cytosol] + Glutamyl-Arginyl-Leucine [cytosol] | several | - | SLC15A1 or SLC15A2 | -
MAR10804: Transport of GluAsnLeu, Extracellular | H+ [extracellular] + Glutamyl-Asparaginyl-Leucine [extracellular] <-> H+ [cytosol] + Glutamyl-Asparaginyl-Leucine [cytosol] | several | - | SLC15A1 or SLC15A2 | -
MAR10805: Transport of GluGlu, Extracellular | H+ [extracellular] + Glutamyl-Glutamate [extracellular] <-> H+ [cytosol] + Glutamyl-Glutamate [cytosol] | several | - | SLC15A1 or SLC15A2 | -
MAR10806: Transport of GluIleLys, Extracellular | H+ [extracellular] + Glutamyl-Isoleucyl-Lysine [extracellular] <-> H+ [cytosol] + Glutamyl-Isoleucyl-Lysine [cytosol] | several | - | SLC15A1 or SLC15A2 | -
MAR10807: Transport of GluLeu, Extracellular | H+ [extracellular] + Glutamyl-Leucine [extracellular] <-> H+ [cytosol] + Glutamyl-Leucine [cytosol] | several | - | SLC15A1 or SLC15A2 | -
MAR10808: Transport of GluMet, Extracellular | H+ [extracellular] + Glutamyl-Methionine [extracellular] <-> H+ [cytosol] + Glutamyl-Methionine [cytosol] | several | - | SLC15A1 or SLC15A2 | -
MAR10809: Transport of GluMetHis, Extracellular | H+ [extracellular] + Glutamyl-Methioninyl-Histidine [extracellular] <-> H+ [cytosol] + Glutamyl-Methioninyl-Histidine [cytosol] | several | - | SLC15A1 or SLC15A2 | -
MAR10810: Transport of GluThr, Extracellular | H+ [extracellular] + Glutamyl-Threonine [extracellular] <-> H+ [cytosol] + Glutamyl-Threonine [cytosol] | several | - | SLC15A1 or SLC15A2 | -
MAR10811: Transport of GluThrLys, Extracellular | H+ [extracellular] + Glutamyl-Threonyl-Lysine [extracellular] <-> H+ [cytosol] + Glutamyl-Threonyl-Lysine [cytosol] | several | - | SLC15A1 or SLC15A2 | -
MAR10812: Transport of GluTrpAla, Extracellular | H+ [extracellular] + Glutamyl-Tryptophanyl-Alanine [extracellular] <-> H+ [cytosol] + Glutamyl-Tryptophanyl-Alanine [cytosol] | several | - | SLC15A1 or SLC15A2 | -
MAR10813: Transport of GlyHisAsn, Extracellular | H+ [extracellular] + Glycyl-Histidyl-Asparagine [extracellular] <-> H+ [cytosol] + Glycyl-Histidyl-Asparagine [cytosol] | several | - | SLC15A1 or SLC15A2 | -
MAR10814: Transport of GlyHisLys, Extracellular | H+ [extracellular] + Glycyl-Histidyl-Lysine [extracellular] <-> H+ [cytosol] + Glycyl-Histidyl-Lysine [cytosol] | several | - | SLC15A1 or SLC15A2 | -
MAR10815: Transport of GlyLysCys, Extracellular | H+ [extracellular] + Glycyl-Lysyl-Cysteine [extracellular] <-> H+ [cytosol] + Glycyl-Lysyl-Cysteine [cytosol] | several | - | SLC15A1 or SLC15A2 | -
MAR10816: Transport of GlyLysPhe, Extracellular | H+ [extracellular] + Glycyl-Lysyl-Phenylalanine [extracellular] <-> H+ [cytosol] + Glycyl-Lysyl-Phenylalanine [cytosol] | several | - | SLC15A1 or SLC15A2 | -
MAR10817: Transport of GlyTyrLys, Extracellular | H+ [extracellular] + Glycyl-Tyrosyl-Lysine [extracellular] <-> H+ [cytosol] + Glycyl-Tyrosyl-Lysine [cytosol] | several | - | SLC15A1 or SLC15A2 | -
MAR10818: Transport of GlyValHis, Extracellular | H+ [extracellular] + Glycyl-Valyl-Histidine [extracellular] <-> H+ [cytosol] + Glycyl-Valyl-Histidine [cytosol] | several | - | SLC15A1 or SLC15A2 | -
MAR10819: Transport of HisArgCys, Extracellular | H+ [extracellular] + Histidyl-Arginyl-Cysteine [extracellular] <-> H+ [cytosol] + Histidyl-Arginyl-Cysteine [cytosol] | several | - | SLC15A1 or SLC15A2 | -
MAR10820: Transport of HisArgSer, Extracellular | H+ [extracellular] + Histidyl-Arginyl-Serine [extracellular] <-> H+ [cytosol] + Histidyl-Arginyl-Serine [cytosol] | several | - | SLC15A1 or SLC15A2 | -
MAR10821: Transport of HisAsp, Extracellular | H+ [extracellular] + Histidyl-Aspartate [extracellular] <-> H+ [cytosol] + Histidyl-Aspartate [cytosol] | several | - | SLC15A1 or SLC15A2 | -
MAR10822: Transport of HisCysCys, Extracellular | H+ [extracellular] + Histidyl-Cystyl-Cysteine [extracellular] <-> H+ [cytosol] + Histidyl-Cystyl-Cysteine [cytosol] | several | - | SLC15A1 or SLC15A2 | -
MAR10823: Transport of HisGlnAla, Extracellular | H+ [extracellular] + Histidyl-Glutaminyl-Alanine [extracellular] <-> H+ [cytosol] + Histidyl-Glutaminyl-Alanine [cytosol] | several | - | SLC15A1 or SLC15A2 | -
MAR10824: Transport of HisGlu, Extracellular | H+ [extracellular] + Histidyl-Glutamate [extracellular] <-> H+ [cytosol] + Histidyl-Glutamate [cytosol] | several | - | SLC15A1 or SLC15A2 | -
MAR10825: Transport of HisGluGln, Extracellular | H+ [extracellular] + Histidyl-Glutamyl-Glutamine [extracellular] <-> H+ [cytosol] + Histidyl-Glutamyl-Glutamine [cytosol] | several | - | SLC15A1 or SLC15A2 | -
MAR10826: Transport of HisGlyLys, Extracellular | H+ [extracellular] + Histidyl-Glycyl-Lysine [extracellular] <-> H+ [cytosol] + Histidyl-Glycyl-Lysine [cytosol] | several | - | SLC15A1 or SLC15A2 | -
MAR10827: Transport of HisHisLys, Extracellular | H+ [extracellular] + Histidyl-Histidyl-Lysine [extracellular] <-> H+ [cytosol] + Histidyl-Histidyl-Lysine [cytosol] | several | - | SLC15A1 or SLC15A2 | -
MAR10828: Transport of HisLysAla, Extracellular | H+ [extracellular] + Histidyl-Lysyl-Alanine [extracellular] <-> H+ [cytosol] + Histidyl-Lysyl-Alanine [cytosol] | several | - | SLC15A1 or SLC15A2 | -
MAR10829: Transport of HisLysGlu, Extracellular | H+ [extracellular] + Histidyl-Lysyl-Glutamate [extracellular] <-> H+ [cytosol] + Histidyl-Lysyl-Glutamate [cytosol] | several | - | SLC15A1 or SLC15A2 | -
MAR10830: Transport of HisLysIle, Extracellular | H+ [extracellular] + Histidyl-Lysyl-Isoleucine [extracellular] <-> H+ [cytosol] + Histidyl-Lysyl-Isoleucine [cytosol] | several | - | SLC15A1 or SLC15A2 | -
MAR10831: Transport of HisLysThr, Extracellular | H+ [extracellular] + Histidyl-Lysyl-Threonine [extracellular] <-> H+ [cytosol] + Histidyl-Lysyl-Threonine [cytosol] | several | - | SLC15A1 or SLC15A2 | -
MAR10832: Transport of HisLysVal, Extracellular | H+ [extracellular] + Histidyl-Lysyl-Valine [extracellular] <-> H+ [cytosol] + Histidyl-Lysyl-Valine [cytosol] | several | - | SLC15A1 or SLC15A2 | -
MAR10833: Transport of HisMet, Extracellular | H+ [extracellular] + Histidyl-Methionine [extracellular] <-> H+ [cytosol] + Histidyl-Methionine [cytosol] | several | - | SLC15A1 or SLC15A2 | -
MAR10834: Transport of HisMetGln, Extracellular | H+ [extracellular] + Histidyl-Methionyl-Glutamine [extracellular] <-> H+ [cytosol] + Histidyl-Methionyl-Glutamine [cytosol] | several | - | SLC15A1 or SLC15A2 | -
MAR10835: Transport of HisPheArg, Extracellular | H+ [extracellular] + Histidyl-Phenylalanyl-Arginine [extracellular] <-> H+ [cytosol] + Histidyl-Phenylalanyl-Arginine [cytosol] | several | - | SLC15A1 or SLC15A2 | -
MAR10836: Transport of HisProLys, Extracellular | H+ [extracellular] + Histidyl-Prolyl-Lysine [extracellular] <-> H+ [cytosol] + Histidyl-Prolyl-Lysine [cytosol] | several | - | SLC15A1 or SLC15A2 | -
MAR10837: Transport of HisTrpHis, Extracellular | H+ [extracellular] + Histidyl-Tryptophanyl-Histidine [extracellular] <-> H+ [cytosol] + Histidyl-Tryptophanyl-Histidine [cytosol] | several | - | SLC15A1 or SLC15A2 | -
MAR10838: Transport of IleArgIle, Extracellular | H+ [extracellular] + Isoleucyl-Arginyl-Isoleucine [extracellular] <-> H+ [cytosol] + Isoleucyl-Arginyl-Isoleucine [cytosol] | several | - | SLC15A1 or SLC15A2 | -
MAR10839: Transport of IleAsnHis, Extracellular | H+ [extracellular] + Isoleucyl-Asparaginyl-Histidine [extracellular] <-> H+ [cytosol] + Isoleucyl-Asparaginyl-Histidine [cytosol] | several | - | SLC15A1 or SLC15A2 | -
MAR10840: Transport of IleAsp, Extracellular | H+ [extracellular] + Isolecyl-Aspartate [extracellular] <-> H+ [cytosol] + Isolecyl-Aspartate [cytosol] | several | - | SLC15A1 or SLC15A2 | -
MAR10841: Transport of IleGlnGlu, Extracellular | H+ [extracellular] + Isolecyl-Glutaminyl-Glutamate [extracellular] <-> H+ [cytosol] + Isolecyl-Glutaminyl-Glutamate [cytosol] | several | - | SLC15A1 or SLC15A2 | -
MAR10842: Transport of IleGlyArg, Extracellular | H+ [extracellular] + Isolecyl-Glycyl-Arginine [extracellular] <-> H+ [cytosol] + Isolecyl-Glycyl-Arginine [cytosol] | several | - | SLC15A1 or SLC15A2 | -
MAR10843: Transport of IleProLys, Extracellular | H+ [extracellular] + Isolecyl-Prolyl-Lysine [extracellular] <-> H+ [cytosol] + Isolecyl-Prolyl-Lysine [cytosol] | several | - | SLC15A1 or SLC15A2 | -
MAR10844: Transport of IleSerArg, Extracellular | H+ [extracellular] + Isolecyl-Seryl-Arginine [extracellular] <-> H+ [cytosol] + Isolecyl-Seryl-Arginine [cytosol] | several | - | SLC15A1 or SLC15A2 | -
MAR10845: Transport of IleTrpTyr, Extracellular | H+ [extracellular] + Isolecyl-Tryptophanyl-Tyrosine [extracellular] <-> H+ [cytosol] + Isolecyl-Tryptophanyl-Tyrosine [cytosol] | several | - | SLC15A1 or SLC15A2 | -
MAR10846: Transport of LeuAlaArg, Extracellular | H+ [extracellular] + Leucyl-Alanyl-Arginine [extracellular] <-> H+ [cytosol] + Leucyl-Alanyl-Arginine [cytosol] | several | - | SLC15A1 or SLC15A2 | -
MAR10847: Transport of LeuAsnAsp, Extracellular | H+ [extracellular] + Leucyl-Asparaginyl-Aspartate [extracellular] <-> H+ [cytosol] + Leucyl-Asparaginyl-Aspartate [cytosol] | several | - | SLC15A1 or SLC15A2 | -
MAR10848: Transport of LeuAspLys, Extracellular | H+ [extracellular] + Leucyl-Aspartyl-Lysine [extracellular] <-> H+ [cytosol] + Leucyl-Aspartyl-Lysine [cytosol] | several | - | SLC15A1 or SLC15A2 | -
MAR10849: Transport of LeuLeuTrp, Extracellular | H+ [extracellular] + Leucyl-Leucyl-Tryptophan [extracellular] <-> H+ [cytosol] + Leucyl-Leucyl-Tryptophan [cytosol] | several | - | SLC15A1 or SLC15A2 | -
MAR10850: Transport of LeuPro, Extracellular | H+ [extracellular] + Leucyl-Proline [extracellular] <-> H+ [cytosol] + Leucyl-Proline [cytosol] | several | - | SLC15A1 or SLC15A2 | -
MAR10851: Transport of LeuProArg, Extracellular | H+ [extracellular] + Leucyl-Prolyl-Arginine [extracellular] <-> H+ [cytosol] + Leucyl-Prolyl-Arginine [cytosol] | several | - | SLC15A1 or SLC15A2 | -
MAR10852: Transport of LeuSerTrp, Extracellular | H+ [extracellular] + Leucyl-Seryl-Tryptophan [extracellular] <-> H+ [cytosol] + Leucyl-Seryl-Tryptophan [cytosol] | several | - | SLC15A1 or SLC15A2 | -
MAR10853: Transport of LeuTrp, Extracellular | H+ [extracellular] + Leucyl-Tryptophan [extracellular] <-> H+ [cytosol] + Leucyl-Tryptophan [cytosol] | several | - | SLC15A1 or SLC15A2 | -
MAR10854: Transport of LeuTrpArg, Extracellular | H+ [extracellular] + Leucyl-Tryptophanyl-Arginine [extracellular] <-> H+ [cytosol] + Leucyl-Tryptophanyl-Arginine [cytosol] | several | - | SLC15A1 or SLC15A2 | -
MAR10855: Transport of Leutyrtyr, Extracellular | H+ [extracellular] + Leucyl-Tyrosyl-Tyrosine [extracellular] <-> H+ [cytosol] + Leucyl-Tyrosyl-Tyrosine [cytosol] | several | - | SLC15A1 or SLC15A2 | -
MAR10856: Transport of LeuVal, Extracellular | H+ [extracellular] + Leucyl-Valine [extracellular] <-> H+ [cytosol] + Leucyl-Valine [cytosol] | several | - | SLC15A1 or SLC15A2 | -
MAR10857: Transport of LysArgLeu, Extracellular | H+ [extracellular] + Lysyl-Arginyl-Leucine [extracellular] <-> H+ [cytosol] + Lysyl-Arginyl-Leucine [cytosol] | several | - | SLC15A1 or SLC15A2 | -
MAR10858: Transport of LysCysHis, Extracellular | H+ [extracellular] + Lysyl-Cysteinyl-Histidine [extracellular] <-> H+ [cytosol] + Lysyl-Cysteinyl-Histidine [cytosol] | several | - | SLC15A1 or SLC15A2 | -
MAR10859: Transport of LysGlnPhe, Extracellular | H+ [extracellular] + Lysyl-Glutaminyl-Phenylalanine [extracellular] <-> H+ [cytosol] + Lysyl-Glutaminyl-Phenylalanine [cytosol] | several | - | SLC15A1 or SLC15A2 | -
MAR10860: Transport of LysGluGlu, Extracellular | H+ [extracellular] + Lysyl-Glutamyl-Glutamate [extracellular] <-> H+ [cytosol] + Lysyl-Glutamyl-Glutamate [cytosol] | several | - | SLC15A1 or SLC15A2 | -
MAR10861: Transport of LysLysLys, Extracellular | H+ [extracellular] + Lysyl-Lysyl-Lysine [extracellular] <-> H+ [cytosol] + Lysyl-Lysyl-Lysine [cytosol] | several | - | SLC15A1 or SLC15A2 | -
MAR10862: Transport of LysPheIle, Extracellular | H+ [extracellular] + Lysyl-Phenylalanyl-Isoleucine [extracellular] <-> H+ [cytosol] + Lysyl-Phenylalanyl-Isoleucine [cytosol] | several | - | SLC15A1 or SLC15A2 | -
MAR10863: Transport of LysTrpArg, Extracellular | H+ [extracellular] + Lysyl-Tryptophanyl-Arginine [extracellular] <-> H+ [cytosol] + Lysyl-Tryptophanyl-Arginine [cytosol] | several | - | SLC15A1 or SLC15A2 | -
MAR10864: Transport of LysTyrIle, Extracellular | H+ [extracellular] + Lysyl-Tyrosyl-Isoleucine [extracellular] <-> H+ [cytosol] + Lysyl-Tyrosyl-Isoleucine [cytosol] | several | - | SLC15A1 or SLC15A2 | -
MAR10865: Transport of LysValPhe, Extracellular | H+ [extracellular] + Lysyl-Valyl-Phenylalanine [extracellular] <-> H+ [cytosol] + Lysyl-Valyl-Phenylalanine [cytosol] | several | - | SLC15A1 or SLC15A2 | -
MAR10866: Transport of LysValTrp, Extracellular | H+ [extracellular] + Lysyl-Valyl-Tryptophan [extracellular] <-> H+ [cytosol] + Lysyl-Valyl-Tryptophan [cytosol] | several | - | SLC15A1 or SLC15A2 | -
MAR10867: Transport of MetArgLeu, Extracellular | H+ [extracellular] + Methionyl-Arginyl-Leucine [extracellular] <-> H+ [cytosol] + Methionyl-Arginyl-Leucine [cytosol] | several | - | SLC15A1 or SLC15A2 | -
MAR10868: Transport of MetAsnTyr, Extracellular | H+ [extracellular] + Methionyl-Asparaginyl-Tyrosine [extracellular] <-> H+ [cytosol] + Methionyl-Asparaginyl-Tyrosine [cytosol] | several | - | SLC15A1 or SLC15A2 | -
MAR10869: Transport of MetGlnTyr, Extracellular | H+ [extracellular] + Methionyl-Glutaminyl-Tyrosine [extracellular] <-> H+ [cytosol] + Methionyl-Glutaminyl-Tyrosine [cytosol] | several | - | SLC15A1 or SLC15A2 | -
MAR10870: Transport of MetGlyArg, Extracellular | H+ [extracellular] + Methionyl-Glycyl-Arginine [extracellular] <-> H+ [cytosol] + Methionyl-Glycyl-Arginine [cytosol] | several | - | SLC15A1 or SLC15A2 | -
MAR10871: Transport of MetHisLys, Extracellular | H+ [extracellular] + Methionyl-Histidyl-Lysine [extracellular] <-> H+ [cytosol] + Methionyl-Histidyl-Lysine [cytosol] | several | - | SLC15A1 or SLC15A2 | -
MAR10872: Transport of MetMetIle, Extracellular | H+ [extracellular] + Methionyl-Methionyl-Isoleucine [extracellular] <-> H+ [cytosol] + Methionyl-Methionyl-Isoleucine [cytosol] | several | - | SLC15A1 or SLC15A2 | -
MAR10873: Transport of MetPheArg, Extracellular | H+ [extracellular] + Methionyl-Phenylalanyl-Arginine [extracellular] <-> H+ [cytosol] + Methionyl-Phenylalanyl-Arginine [cytosol] | several | - | SLC15A1 or SLC15A2 | -
MAR10874: Transport of MetTrpPhe, Extracellular | H+ [extracellular] + Methionyl-Tryptophanyl-Phenylalanine [extracellular] <-> H+ [cytosol] + Methionyl-Tryptophanyl-Phenylalanine [cytosol] | several | - | SLC15A1 or SLC15A2 | -
MAR10875: Transport of PheAsnMet, Extracellular | H+ [extracellular] + Phenylalanyl-Asparaginyl-Methionine [extracellular] <-> H+ [cytosol] + Phenylalanyl-Asparaginyl-Methionine [cytosol] | several | - | SLC15A1 or SLC15A2 | -
MAR10876: Transport of PheAsp, Extracellular | H+ [extracellular] + Phenylalanyl-Aspartate [extracellular] <-> H+ [cytosol] + Phenylalanyl-Aspartate [cytosol] | several | - | SLC15A1 or SLC15A2 | -
MAR10877: Transport of PheGlnPhe, Extracellular | H+ [extracellular] + Phenylalanyl-Glutaminyl-Phenylalanine [extracellular] <-> H+ [cytosol] + Phenylalanyl-Glutaminyl-Phenylalanine [cytosol] | several | - | SLC15A1 or SLC15A2 | -
MAR10878: Transport of PheLeu, Extracellular | H+ [extracellular] + Phenylalanyl-Leucine [extracellular] <-> H+ [cytosol] + Phenylalanyl-Leucine [cytosol] | several | - | SLC15A1 or SLC15A2 | -
MAR10879: Transport of PheLeuAsp, Extracellular | H+ [extracellular] + Phenylalanyl-Leucyl-Aspartate [extracellular] <-> H+ [cytosol] + Phenylalanyl-Leucyl-Aspartate [cytosol] | several | - | SLC15A1 or SLC15A2 | -
MAR10880: Transport of PheLeuHis, Extracellular | H+ [extracellular] + Phenylalanyl-Leucyl-Histidine [extracellular] <-> H+ [cytosol] + Phenylalanyl-Leucyl-Histidine [cytosol] | several | - | SLC15A1 or SLC15A2 | -
MAR10881: Transport of PheLysAla, Extracellular | H+ [extracellular] + Phenylalanyl-Lysyl-Alanine [extracellular] <-> H+ [cytosol] + Phenylalanyl-Lysyl-Alanine [cytosol] | several | - | SLC15A1 or SLC15A2 | -
MAR10882: Transport of PheLysPro, Extracellular | H+ [extracellular] + Phenylalanyl-Lysyl-Proline [extracellular] <-> H+ [cytosol] + Phenylalanyl-Lysyl-Proline [cytosol] | several | - | SLC15A1 or SLC15A2 | -
MAR10883: Transport of PhePhe, Extracellular | H+ [extracellular] + Phenylalanyl-Phenylalanine [extracellular] <-> H+ [cytosol] + Phenylalanyl-Phenylalanine [cytosol] | several | - | SLC15A1 or SLC15A2 | -
MAR10884: Transport of PhePheAsn, Extracellular | H+ [extracellular] + Phenylalanyl-Phenylalaninyl-Asparagine [extracellular] <-> H+ [cytosol] + Phenylalanyl-Phenylalaninyl-Asparagine [cytosol] | several | - | SLC15A1 or SLC15A2 | -
MAR10885: Transport of PhePheThr, Extracellular | H+ [extracellular] + Phenylalanyl-Phenylalaninyl-Threonine [extracellular] <-> H+ [cytosol] + Phenylalanyl-Phenylalaninyl-Threonine [cytosol] | several | - | SLC15A1 or SLC15A2 | -
MAR10886: Transport of PheProArg, Extracellular | H+ [extracellular] + Phenylalanyl-Prolyl-Arginine [extracellular] <-> H+ [cytosol] + Phenylalanyl-Prolyl-Arginine [cytosol] | several | - | SLC15A1 or SLC15A2 | -
MAR10887: Transport of PheSerTrp, Extracellular | H+ [extracellular] + Phenylalanyl-Seryl-Tryptophan [extracellular] <-> H+ [cytosol] + Phenylalanyl-Seryl-Tryptophan [cytosol] | several | - | SLC15A1 or SLC15A2 | -
MAR10888: Transport of PheThrLys, Extracellular | H+ [extracellular] + Phenylalanyl-Threonyl-Lysine [extracellular] <-> H+ [cytosol] + Phenylalanyl-Threonyl-Lysine [cytosol] | several | - | SLC15A1 or SLC15A2 | -
MAR10889: Transport of PheTrpLeu, Extracellular | H+ [extracellular] + Phenylalanyl-Tryptophanyl-Leucine [extracellular] <-> H+ [cytosol] + Phenylalanyl-Tryptophanyl-Leucine [cytosol] | several | - | SLC15A1 or SLC15A2 | -
MAR10890: Transport of Phetyr, Extracellular | H+ [extracellular] + Phenylalanyl-Tyrosine [extracellular] <-> H+ [cytosol] + Phenylalanyl-Tyrosine [cytosol] | several | - | SLC15A1 or SLC15A2 | -
MAR10891: Transport of PheTyrGln, Extracellular | H+ [extracellular] + Phenylalanyl-Tyrosinyl-Glutamine [extracellular] <-> H+ [cytosol] + Phenylalanyl-Tyrosinyl-Glutamine [cytosol] | several | - | SLC15A1 or SLC15A2 | -
MAR10892: Transport of PheTyrLys, Extracellular | H+ [extracellular] + Phenylalanyl-Tyrosinyl-Lysine [extracellular] <-> H+ [cytosol] + Phenylalanyl-Tyrosinyl-Lysine [cytosol] | several | - | SLC15A1 or SLC15A2 | -
MAR10893: Transport of ProArgAsp, Extracellular | H+ [extracellular] + Prolyl-Arginyl-Aspartate [extracellular] <-> H+ [cytosol] + Prolyl-Arginyl-Aspartate [cytosol] | several | - | SLC15A1 or SLC15A2 | -
MAR10894: Transport of ProArgCys, Extracellular | H+ [extracellular] + Prolyl-Arginyl-Cysteine [extracellular] <-> H+ [cytosol] + Prolyl-Arginyl-Cysteine [cytosol] | several | - | SLC15A1 or SLC15A2 | -
MAR10895: Transport of ProAsnCys, Extracellular | H+ [extracellular] + Prolyl-Asparaginyl-Cysteine [extracellular] <-> H+ [cytosol] + Prolyl-Asparaginyl-Cysteine [cytosol] | several | - | SLC15A1 or SLC15A2 | -
MAR10896: Transport of ProCys, Extracellular | H+ [extracellular] + Prolyl-Cysteine [extracellular] <-> H+ [cytosol] + Prolyl-Cysteine [cytosol] | several | - | SLC15A1 or SLC15A2 | -
MAR10897: Transport of ProGlnPro, Extracellular | H+ [extracellular] + Prolyl-Glutaminyl-Proline [extracellular] <-> H+ [cytosol] + Prolyl-Glutaminyl-Proline [cytosol] | several | - | SLC15A1 or SLC15A2 | -
MAR10898: Transport of ProGluLys, Extracellular | H+ [extracellular] + Prolyl-Glutamatsyl-Lysine [extracellular] <-> H+ [cytosol] + Prolyl-Glutamatsyl-Lysine [cytosol] | several | - | SLC15A1 or SLC15A2 | -
MAR10899: Transport of ProHis, Extracellular | H+ [extracellular] + Prolyl-Histidine [extracellular] <-> H+ [cytosol] + Prolyl-Histidine [cytosol] | several | - | SLC15A1 or SLC15A2 | -
MAR10900: Transport of ProHisTyr, Extracellular | H+ [extracellular] + Prolyl-Histidyl-Tyrosine [extracellular] <-> H+ [cytosol] + Prolyl-Histidyl-Tyrosine [cytosol] | several | - | SLC15A1 or SLC15A2 | -
MAR10901: Transport of ProLeuArg, Extracellular | H+ [extracellular] + Prolyl-Leucyl-Arginine [extracellular] <-> H+ [cytosol] + Prolyl-Leucyl-Arginine [cytosol] | several | - | SLC15A1 or SLC15A2 | -
MAR10902: Transport of ProLysPro, Extracellular | H+ [extracellular] + Prolyl-Lysyl-Proline [extracellular] <-> H+ [cytosol] + Prolyl-Lysyl-Proline [cytosol] | several | - | SLC15A1 or SLC15A2 | -
MAR10903: Transport of ProPhe, Extracellular | H+ [extracellular] + Prolyl-Phenylalanine [extracellular] <-> H+ [cytosol] + Prolyl-Phenylalanine [cytosol] | several | - | SLC15A1 or SLC15A2 | -
MAR10904: Transport of ProProArg, Extracellular | H+ [extracellular] + Prolyl-Prolyl-Arginine [extracellular] <-> H+ [cytosol] + Prolyl-Prolyl-Arginine [cytosol] | several | - | SLC15A1 or SLC15A2 | -
MAR10905: Transport of ProProPro, Extracellular | H+ [extracellular] + Prolyl-Prolyl-Proline [extracellular] <-> H+ [cytosol] + Prolyl-Prolyl-Proline [cytosol] | several | - | SLC15A1 or SLC15A2 | -
MAR10906: Transport of ProTrpLys, Extracellular | H+ [extracellular] + Prolyl-Tryptophanyl-Lysine [extracellular] <-> H+ [cytosol] + Prolyl-Tryptophanyl-Lysine [cytosol] | several | - | SLC15A1 or SLC15A2 | -
MAR10907: Transport of ProTrpThr, Extracellular | H+ [extracellular] + Prolyl-Tryptophanyl-Threonine [extracellular] <-> H+ [cytosol] + Prolyl-Tryptophanyl-Threonine [cytosol] | several | - | SLC15A1 or SLC15A2 | -
MAR10908: Transport of ProValGln, Extracellular | H+ [extracellular] + Prolyl-Valyl-Glutamine [extracellular] <-> H+ [cytosol] + Prolyl-Valyl-Glutamine [cytosol] | several | - | SLC15A1 or SLC15A2 | -
MAR10909: Transport of SerArgAla, Extracellular | H+ [extracellular] + Seryl-Arginyl-Alanine [extracellular] <-> H+ [cytosol] + Seryl-Arginyl-Alanine [cytosol] | several | - | SLC15A1 or SLC15A2 | -
MAR10910: Transport of SerArgTrp, Extracellular | H+ [extracellular] + Seryl-Arginyl-Tryptophan [extracellular] <-> H+ [cytosol] + Seryl-Arginyl-Tryptophan [cytosol] | several | - | SLC15A1 or SLC15A2 | -
MAR10911: Transport of SerCysArg, Extracellular | H+ [extracellular] + Seryl-Cysteinyl-Arginine [extracellular] <-> H+ [cytosol] + Seryl-Cysteinyl-Arginine [cytosol] | several | - | SLC15A1 or SLC15A2 | -
MAR10912: Transport of SerGlyGlu, Extracellular | H+ [extracellular] + Seryl-Glycyl-Glutamate [extracellular] <-> H+ [cytosol] + Seryl-Glycyl-Glutamate [cytosol] | several | - | SLC15A1 or SLC15A2 | -
MAR10913: Transport of SerLysHis, Extracellular | H+ [extracellular] + Seryl-Lysyl-Histidine [extracellular] <-> H+ [cytosol] + Seryl-Lysyl-Histidine [cytosol] | several | - | SLC15A1 or SLC15A2 | -
MAR10914: Transport of SerPheLys, Extracellular | H+ [extracellular] + Seryl-Phenylalanyl-Lysine [extracellular] <-> H+ [cytosol] + Seryl-Phenylalanyl-Lysine [cytosol] | several | - | SLC15A1 or SLC15A2 | -
MAR10915: Transport of SerTrpHis, Extracellular | H+ [extracellular] + Seryl-Tryptophanyl-Histidine [extracellular] <-> H+ [cytosol] + Seryl-Tryptophanyl-Histidine [cytosol] | several | - | SLC15A1 or SLC15A2 | -
MAR10916: Transport of ThrArgTyr, Extracellular | H+ [extracellular] + Threonyl-Arginyl-Tyrosine [extracellular] <-> H+ [cytosol] + Threonyl-Arginyl-Tyrosine [cytosol] | several | - | SLC15A1 or SLC15A2 | -
MAR10917: Transport of ThrAsnTyr, Extracellular | H+ [extracellular] + Threonyl-Asparaginyl-Tyrosine [extracellular] <-> H+ [cytosol] + Threonyl-Asparaginyl-Tyrosine [cytosol] | several | - | SLC15A1 or SLC15A2 | -
MAR10918: Transport of ThrGlnGlu, Extracellular | H+ [extracellular] + Threonyl-Glutaminyl-Glutamate [extracellular] <-> H+ [cytosol] + Threonyl-Glutaminyl-Glutamate [cytosol] | several | - | SLC15A1 or SLC15A2 | -
MAR10919: Transport of ThrGlnTyr, Extracellular | H+ [extracellular] + Threonyl-Glutaminyl-Tyrosine [extracellular] <-> H+ [cytosol] + Threonyl-Glutaminyl-Tyrosine [cytosol] | several | - | SLC15A1 or SLC15A2 | -
MAR10920: Transport of ThrHisHis, Extracellular | H+ [extracellular] + Threonyl-Histidinyl-Histidine [extracellular] <-> H+ [cytosol] + Threonyl-Histidinyl-Histidine [cytosol] | several | - | SLC15A1 or SLC15A2 | -
MAR10921: Transport of ThrIleArg, Extracellular | H+ [extracellular] + Threonyl-Isoleucyl-Arginine [extracellular] <-> H+ [cytosol] + Threonyl-Isoleucyl-Arginine [cytosol] | several | - | SLC15A1 or SLC15A2 | -
MAR10922: Transport of ThrMetArg, Extracellular | H+ [extracellular] + Threonyl-Methionyl-Arginine [extracellular] <-> H+ [cytosol] + Threonyl-Methionyl-Arginine [cytosol] | several | - | SLC15A1 or SLC15A2 | -
MAR10923: Transport of ThrPheArg, Extracellular | H+ [extracellular] + Threonyl-Phenylalanyl-Arginine [extracellular] <-> H+ [cytosol] + Threonyl-Phenylalanyl-Arginine [cytosol] | several | - | SLC15A1 or SLC15A2 | -
MAR10924: Transport of ThrSerArg, Extracellular | H+ [extracellular] + Threonyl-Seryl-Arginine [extracellular] <-> H+ [cytosol] + Threonyl-Seryl-Arginine [cytosol] | several | - | SLC15A1 or SLC15A2 | -
MAR10925: Transport of ThrThrArg, Extracellular | H+ [extracellular] + Threonyl-Threonyl-Arginine [extracellular] <-> H+ [cytosol] + Threonyl-Threonyl-Arginine [cytosol] | several | - | SLC15A1 or SLC15A2 | -
MAR10926: Transport of ThrTyrMet, Extracellular | H+ [extracellular] + Threonyl-Tyrosyl-Methionine [extracellular] <-> H+ [cytosol] + Threonyl-Tyrosyl-Methionine [cytosol] | several | - | SLC15A1 or SLC15A2 | -
MAR10927: Transport of TrpAlaPro, Extracellular | H+ [extracellular] + Tryptophanyl-Alanyl-Proline [extracellular] <-> H+ [cytosol] + Tryptophanyl-Alanyl-Proline [cytosol] | several | - | SLC15A1 or SLC15A2 | -
MAR10928: Transport of TrpArgAla, Extracellular | H+ [extracellular] + Tryptophanyl-Arginyl-Alanine [extracellular] <-> H+ [cytosol] + Tryptophanyl-Arginyl-Alanine [cytosol] | several | - | SLC15A1 or SLC15A2 | -
MAR10929: Transport of TrpAspAsp, Extracellular | H+ [extracellular] + Tryptophanyl-Aspartyl-Aspartate [extracellular] <-> H+ [cytosol] + Tryptophanyl-Aspartyl-Aspartate [cytosol] | several | - | SLC15A1 or SLC15A2 | -
MAR10930: Transport of TrpGlnGln, Extracellular | H+ [extracellular] + Tryptophanyl-Glutaminyl-Glutamine [extracellular] <-> H+ [cytosol] + Tryptophanyl-Glutaminyl-Glutamine [cytosol] | several | - | SLC15A1 or SLC15A2 | -
MAR10931: Transport of TrpGluGly, Extracellular | H+ [extracellular] + Tryptophanyl-Glutamyl-Glycine [extracellular] <-> H+ [cytosol] + Tryptophanyl-Glutamyl-Glycine [cytosol] | several | - | SLC15A1 or SLC15A2 | -
MAR10932: Transport of TrpGluLeu, Extracellular | H+ [extracellular] + Tryptophanyl-Glutamyl-Leucine [extracellular] <-> H+ [cytosol] + Tryptophanyl-Glutamyl-Leucine [cytosol] | several | - | SLC15A1 or SLC15A2 | -
MAR10933: Transport of TrpGluPro, Extracellular | H+ [extracellular] + Tryptophanyl-Glutamyl-Proline [extracellular] <-> H+ [cytosol] + Tryptophanyl-Glutamyl-Proline [cytosol] | several | - | SLC15A1 or SLC15A2 | -
MAR10934: Transport of TrpGluTyr, Extracellular | H+ [extracellular] + Tryptophanyl-Glutamyl-Tyrosine [extracellular] <-> H+ [cytosol] + Tryptophanyl-Glutamyl-Tyrosine [cytosol] | several | - | SLC15A1 or SLC15A2 | -
MAR10935: Transport of TrpGlyLeu, Extracellular | H+ [extracellular] + Tryptophanyl-Glycyl-Leucine [extracellular] <-> H+ [cytosol] + Tryptophanyl-Glycyl-Leucine [cytosol] | several | - | SLC15A1 or SLC15A2 | -
MAR10936: Transport of TrpGlyPhe, Extracellular | H+ [extracellular] + Tryptophanyl-Glycyl-Phenylalanine [extracellular] <-> H+ [cytosol] + Tryptophanyl-Glycyl-Phenylalanine [cytosol] | several | - | SLC15A1 or SLC15A2 | -
MAR10937: Transport of TrpGlyVal, Extracellular | H+ [extracellular] + Tryptophanyl-Glycyl-Valine [extracellular] <-> H+ [cytosol] + Tryptophanyl-Glycyl-Valine [cytosol] | several | - | SLC15A1 or SLC15A2 | -
MAR10938: Transport of TrpHisMet, Extracellular | H+ [extracellular] + Tryptophanyl-Histidyl-Methionine [extracellular] <-> H+ [cytosol] + Tryptophanyl-Histidyl-Methionine [cytosol] | several | - | SLC15A1 or SLC15A2 | -
MAR10939: Transport of TrpIleLys, Extracellular | H+ [extracellular] + Tryptophanyl-Isoleucyl-Lysine [extracellular] <-> H+ [cytosol] + Tryptophanyl-Isoleucyl-Lysine [cytosol] | several | - | SLC15A1 or SLC15A2 | -
MAR10940: Transport of TrpIleTrp, Extracellular | H+ [extracellular] + Tryptophanyl-Isoleucyl-Tryptophan [extracellular] <-> H+ [cytosol] + Tryptophanyl-Isoleucyl-Tryptophan [cytosol] | several | - | SLC15A1 or SLC15A2 | -
MAR10941: Transport of TrpLeuVal, Extracellular | H+ [extracellular] + Tryptophanyl-Leucyl-Valine [extracellular] <-> H+ [cytosol] + Tryptophanyl-Leucyl-Valine [cytosol] | several | - | SLC15A1 or SLC15A2 | -
MAR10942: Transport of TrpLys, Extracellular | H+ [extracellular] + Tryptophanyl-Lysine [extracellular] <-> H+ [cytosol] + Tryptophanyl-Lysine [cytosol] | several | - | SLC15A1 or SLC15A2 | -
MAR10943: Transport of TrpMetArg, Extracellular | H+ [extracellular] + Tryptophanyl-Methionyl-Arginine [extracellular] <-> H+ [cytosol] + Tryptophanyl-Methionyl-Arginine [cytosol] | several | - | SLC15A1 or SLC15A2 | -
MAR10944: Transport of TrpMetVal, Extracellular | H+ [extracellular] + Tryptophanyl-Methionyl-Valine [extracellular] <-> H+ [cytosol] + Tryptophanyl-Methionyl-Valine [cytosol] | several | - | SLC15A1 or SLC15A2 | -
MAR10945: Transport of TrpPhe, Extracellular | H+ [extracellular] + Tryptophanyl-Phenylalanine [extracellular] <-> H+ [cytosol] + Tryptophanyl-Phenylalanine [cytosol] | several | - | SLC15A1 or SLC15A2 | -
MAR10946: Transport of TrpProGly, Extracellular | H+ [extracellular] + Tryptophanyl-Prolyl-Glycine [extracellular] <-> H+ [cytosol] + Tryptophanyl-Prolyl-Glycine [cytosol] | several | - | SLC15A1 or SLC15A2 | -
MAR10947: Transport of TrpProLeu, Extracellular | H+ [extracellular] + Tryptophanyl-Prolyl-Leucine [extracellular] <-> H+ [cytosol] + Tryptophanyl-Prolyl-Leucine [cytosol] | several | - | SLC15A1 or SLC15A2 | -
MAR10948: Transport of TrpProVal, Extracellular | H+ [extracellular] + Tryptophanyl-Prolyl-Valine [extracellular] <-> H+ [cytosol] + Tryptophanyl-Prolyl-Valine [cytosol] | several | - | SLC15A1 or SLC15A2 | -
MAR10949: Transport of TrpSerTyr, Extracellular | H+ [extracellular] + Tryptophanyl-Seryl-Tyrosine [extracellular] <-> H+ [cytosol] + Tryptophanyl-Seryl-Tyrosine [cytosol] | several | - | SLC15A1 or SLC15A2 | -
MAR10950: Transport of TrpThrGlu, Extracellular | H+ [extracellular] + Tryptophanyl-Threonyl-Glutamate [extracellular] <-> H+ [cytosol] + Tryptophanyl-Threonyl-Glutamate [cytosol] | several | - | SLC15A1 or SLC15A2 | -
MAR10951: Transport of TrpThrIle, Extracellular | H+ [extracellular] + Tryptophanyl-Threonyl-Isoleucine [extracellular] <-> H+ [cytosol] + Tryptophanyl-Threonyl-Isoleucine [cytosol] | several | - | SLC15A1 or SLC15A2 | -
MAR10952: Transport of TrpThrTyr, Extracellular | H+ [extracellular] + Tryptophanyl-Threonyl-Tyrosine [extracellular] <-> H+ [cytosol] + Tryptophanyl-Threonyl-Tyrosine [cytosol] | several | - | SLC15A1 or SLC15A2 | -
MAR10953: Transport of TrpTyrGln, Extracellular | H+ [extracellular] + Tryptophanyl-Tyrosyl-Glutamine [extracellular] <-> H+ [cytosol] + Tryptophanyl-Tyrosyl-Glutamine [cytosol] | several | - | SLC15A1 or SLC15A2 | -
MAR10954: Transport of Trptyrtyr, Extracellular | H+ [extracellular] + Tryptophanyl-Tyrosyl-Tyrosine [extracellular] <-> H+ [cytosol] + Tryptophanyl-Tyrosyl-Tyrosine [cytosol] | several | - | SLC15A1 or SLC15A2 | -
MAR10955: Transport of TrpValAsp, Extracellular | H+ [extracellular] + Tryptophanyl-Valyl-Aspartate [extracellular] <-> H+ [cytosol] + Tryptophanyl-Valyl-Aspartate [cytosol] | several | - | SLC15A1 or SLC15A2 | -
MAR10956: Transport of TyrAla, Extracellular | H+ [extracellular] + Tyrosyl-Alanine [extracellular] <-> H+ [cytosol] + Tyrosyl-Alanine [cytosol] | several | - | SLC15A1 or SLC15A2 | -
MAR10957: Transport of TyrAlaPhe, Extracellular | H+ [extracellular] + Tyrosyl-Alaninyl-Phenylalanine [extracellular] <-> H+ [cytosol] + Tyrosyl-Alaninyl-Phenylalanine [cytosol] | several | - | SLC15A1 or SLC15A2 | -
MAR10958: Transport of TyrArgGlu, Extracellular | H+ [extracellular] + Tyrosyl-Arginyl-Glutamate [extracellular] <-> H+ [cytosol] + Tyrosyl-Arginyl-Glutamate [cytosol] | several | - | SLC15A1 or SLC15A2 | -
MAR10959: Transport of TyrArgSer, Extracellular | H+ [extracellular] + Tyrosyl-Arginyl-Serine [extracellular] <-> H+ [cytosol] + Tyrosyl-Arginyl-Serine [cytosol] | several | - | SLC15A1 or SLC15A2 | -
MAR10960: Transport of TyrAspArg, Extracellular | H+ [extracellular] + Tyrosyl-Aspartyl-Arginine [extracellular] <-> H+ [cytosol] + Tyrosyl-Aspartyl-Arginine [cytosol] | several | - | SLC15A1 or SLC15A2 | -
MAR10961: Transport of TyrCysGly, Extracellular | H+ [extracellular] + Tyrosyl-Cysteinyl-Glycine [extracellular] <-> H+ [cytosol] + Tyrosyl-Cysteinyl-Glycine [cytosol] | several | - | SLC15A1 or SLC15A2 | -
MAR10962: Transport of TyrCysThr, Extracellular | H+ [extracellular] + Tyrosyl-Cysteinyl-Threonine [extracellular] <-> H+ [cytosol] + Tyrosyl-Cysteinyl-Threonine [cytosol] | several | - | SLC15A1 or SLC15A2 | -
MAR10963: Transport of TyrGlu, Extracellular | H+ [extracellular] + Tyrosyl-Glutamate [extracellular] <-> H+ [cytosol] + Tyrosyl-Glutamate [cytosol] | several | - | SLC15A1 or SLC15A2 | -
MAR10964: Transport of TyrLeuArg, Extracellular | H+ [extracellular] + Tyrosyl-Leucyl-Arginine [extracellular] <-> H+ [cytosol] + Tyrosyl-Leucyl-Arginine [cytosol] | several | - | SLC15A1 or SLC15A2 | -
MAR10965: Transport of TyrPheTyr, Extracellular | H+ [extracellular] + Tyrosyl-Phenylalanyl-Tyrosine [extracellular] <-> H+ [cytosol] + Tyrosyl-Phenylalanyl-Tyrosine [cytosol] | several | - | SLC15A1 or SLC15A2 | -
MAR10966: Transport of TyrThr, Extracellular | H+ [extracellular] + Tyrosyl-Threonine [extracellular] <-> H+ [cytosol] + Tyrosyl-Threonine [cytosol] | several | - | SLC15A1 or SLC15A2 | -
MAR10967: Transport of TyrTrpPhe, Extracellular | H+ [extracellular] + Tyrosyl-Tryptophanyl-Phenylalanine [extracellular] <-> H+ [cytosol] + Tyrosyl-Tryptophanyl-Phenylalanine [cytosol] | several | - | SLC15A1 or SLC15A2 | -
MAR10968: Transport of Tyrtyr, Extracellular | H+ [extracellular] + Tyrosyl-Tyrosine [extracellular] <-> H+ [cytosol] + Tyrosyl-Tyrosine [cytosol] | several | - | SLC15A1 or SLC15A2 | -
MAR10969: Transport of TyrValMet, Extracellular | H+ [extracellular] + Tyrosyl-Valyl-Methionine [extracellular] <-> H+ [cytosol] + Tyrosyl-Valyl-Methionine [cytosol] | several | - | SLC15A1 or SLC15A2 | -
MAR10970: Transport of ValArgGly, Extracellular | H+ [extracellular] + Valyl-Arginyl-Glycine [extracellular] <-> H+ [cytosol] + Valyl-Arginyl-Glycine [cytosol] | several | - | SLC15A1 or SLC15A2 | -
MAR10971: Transport of ValHisAsn, Extracellular | H+ [extracellular] + Valyl-Histidyl-Asparagine [extracellular] <-> H+ [cytosol] + Valyl-Histidyl-Asparagine [cytosol] | several | - | SLC15A1 or SLC15A2 | -
MAR10972: Transport of ValLeuPhe, Extracellular | H+ [extracellular] + Valyl-Leucyl-Phenylalanine [extracellular] <-> H+ [cytosol] + Valyl-Leucyl-Phenylalanine [cytosol] | several | - | SLC15A1 or SLC15A2 | -
MAR10973: Transport of ValLysTyr, Extracellular | H+ [extracellular] + Valyl-Lysyl-Tyrosine [extracellular] <-> H+ [cytosol] + Valyl-Lysyl-Tyrosine [cytosol] | several | - | SLC15A1 or SLC15A2 | -
MAR10974: Transport of ValPheArg, Extracellular | H+ [extracellular] + Valyl-Phenylalanyl-Arginine [extracellular] <-> H+ [cytosol] + Valyl-Phenylalanyl-Arginine [cytosol] | several | - | SLC15A1 or SLC15A2 | -
MAR10975: Transport of ValProTrp, Extracellular | H+ [extracellular] + Valyl-Prolyl-Tryptophan [extracellular] <-> H+ [cytosol] + Valyl-Prolyl-Tryptophan [cytosol] | several | - | SLC15A1 or SLC15A2 | -
MAR10976: Transport of ValSerArg, Extracellular | H+ [extracellular] + Valyl-Seryl-Arginine [extracellular] <-> H+ [cytosol] + Valyl-Seryl-Arginine [cytosol] | several | - | SLC15A1 or SLC15A2 | -
MAR10977: Transport of ValTrpPhe, Extracellular | H+ [extracellular] + Valyl-Tryptophanyl-Phenylalanine [extracellular] <-> H+ [cytosol] + Valyl-Tryptophanyl-Phenylalanine [cytosol] | several | - | SLC15A1 or SLC15A2 | -
MAR10978: Transport of ValTrpVal, Extracellular | H+ [extracellular] + Valyl-Tryptophanyl-Valine [extracellular] <-> H+ [cytosol] + Valyl-Tryptophanyl-Valine [cytosol] | several | - | SLC15A1 or SLC15A2 | -
MAR10979: Transport of ValVal, Extracellular | H+ [extracellular] + Valyl-Valine [extracellular] <-> H+ [cytosol] + Valyl-Valine [cytosol] | several | - | SLC15A1 or SLC15A2 | -
MAR10980: Transport of TrpGlyAsp, Extracellular | H+ [extracellular] + Tryptophanyl-Glycyl-Aspartate [extracellular] <-> H+ [cytosol] + Tryptophanyl-Glycyl-Aspartate [cytosol] | several | - | SLC15A1 or SLC15A2 | -